AGORA2 Streptococcus pneumoniae SPNA45: Valine, leucine, and isoleucine metabolism
Organism: Streptococcus pneumoniae SPNA45
22 reactions and 11 genes.

1. dihydroxy-acid dehydratase (2,3-dihydroxy-3-methylbutanoate), EC 4.2.1.9
   (R)-2,3-Dihydroxy-3-methylbutanoate → 3-methyl-2-oxobutanoate + H2O  (cytosol)
   Genes: 869309.3.1150.peg

2. 3-methyl-2-oxobutanoate synthase, EC 2.3.3.13, 4.1.3.12
   3-Carboxy-3-hydroxy-4-methylpentanoate + CoA + H+ ⇌ 3-methyl-2-oxobutanoate + Acetyl-CoA + H2O  (cytosol)
   Genes: 869309.3.225.peg

3. Valine Transaminase, EC 2.6.1.42, 2.6.1.6
   2-Oxoglutarate + L-valine ⇌ 3-methyl-2-oxobutanoate + L-glutamate  (cytosol)
   Genes: 869309.3.2162_18.peg

4. Isoleucine Transaminase, EC 2.6.1.42
   2-Oxoglutarate + L-isoleucine ⇌ 3-methyl-2-oxopentanoate + L-glutamate  (cytosol)
   Genes: 869309.3.2162_18.peg

5. 2-oxoisovalerate dehydrogenase (acylating; 3-methyl-2-oxopentanoate), EC 1.2.1.25
   3-methyl-2-oxopentanoate + CoA + NAD+ → 2-methylbutanoyl-CoA(4-) + CO2 + NADH  (cytosol)

6. Leucine Transaminase, EC 2.6.1.42, 2.6.1.6, 2.6.1.67
   2-Oxoglutarate + L-leucine ⇌ 4-methyl-2-oxopentanoate + L-glutamate  (cytosol)
   Genes: 869309.3.2162_18.peg

7. 2-oxoisovalerate dehydrogenase (acylating; 4-methyl-2-oxopentaoate), EC 1.2.1.25
   4-methyl-2-oxopentanoate + CoA + NAD+ ⇌ CO2 + Isovaleryl-CoA + NADH  (cytosol)

8. (2R,3S)-3-methylmalate:NAD+ oxidoreductase
   D-erythro-3-Methylmalate + NAD+ → 2-Oxobutanoate + CO2 + NADH  (cytosol)
   Genes: 869309.3.224.peg

9. (S)-2-Aceto-2-hydroxybutanoate pyruvate-lyase (carboxylating), EC 2.2.1.6
   2-Oxobutanoate + Hydroxy ethyl Thiamin diphosphate ⇌ (S)-2-Aceto-2-hydroxybutanoate + Thiamine diphosphate  (cytosol)
   Genes: 869309.3.1777_6.peg or 869309.3.1778_7.peg

10. (S)-2-Aceto-2-hydroxybutanoate isomerase, EC 1.1.1.86, 5.4.99.3
   (S)-2-Aceto-2-hydroxybutanoate ⇌ (R)-3-Hydroxy-3-methyl-2-oxopentanoate  (cytosol)
   Genes: SPNA45_RS09020

11. (R)-2,3-Dihydroxy-3-methylpentanoate:NADP+ oxidoreductase, EC 1.1.1.86
   (R)-2,3-Dihydroxy-3-methylpentanoate + NADP+ ⇌ (R)-3-Hydroxy-3-methyl-2-oxopentanoate + H+ + NADPH  (cytosol)
   Genes: SPNA45_RS09020

12. ketol-acid reductoisomerase (2-Acetolactate), EC 1.1.1.86
   (S)-2-Aceto-2-hydroxybutanoate + H+ + NADPH ⇌ (R)-2,3-Dihydroxy-3-methylpentanoate + NADP+  (cytosol)
   Genes: 869309.3.1779.peg

13. Dihydroxy-acid dehydratase (2,3-dihydroxy-3-methylpentanoate), EC 4.2.1.9
   (R)-2,3-Dihydroxy-3-methylpentanoate → 3-methyl-2-oxopentanoate + H2O  (cytosol)
   Genes: 869309.3.1150.peg

14. pyruvatethiamin diphosphate acetaldehydetransferase, EC 2.2.1.6
   H+ + Pyruvate + Thiamine diphosphate → CO2 + Hydroxy ethyl Thiamin diphosphate  (cytosol)
   Genes: SPNA45_RS09025 and SPNA45_RS09030

15. 2-Acetolactate pyruvate-lyase (carboxylating), EC 2.2.1.6
   (S)-2-Acetolactate + Thiamine diphosphate ⇌ Hydroxy ethyl Thiamin diphosphate + Pyruvate  (cytosol)
   Genes: 869309.3.1777_6.peg or 869309.3.1778_7.peg

16. 3-isopropylmalate dehydrogenase (EC 1.1.1.85)
   3-Carboxy-2-hydroxy-4-methylpentanoate + NAD+ ⇌ 3-Carboxy-4-methyl-2-oxopentanoate + H+ + NADH  (cytosol)
   Genes: 869309.3.224.peg

17. 2-Oxo-4-methyl-3-carboxypentanoate decarboxylation, EC 1.1.1.85
   3-Carboxy-4-methyl-2-oxopentanoate + H+ → 4-methyl-2-oxopentanoate + CO2  (cytosol)

18. 3-isopropylmalate dehydratase, EC 4.2.1.33
   3-Carboxy-2-hydroxy-4-methylpentanoate ⇌ 2-Isopropylmaleate + H2O  (cytosol)
   Genes: 869309.3.222_16.peg

19. 2-isopropylmalate hydratase, EC 4.2.1.33
   2-Isopropylmaleate + H2O ⇌ 3-Carboxy-3-hydroxy-4-methylpentanoate  (cytosol)
   Genes: 869309.3.222_16.peg

20. ketol-acid reductoisomerase (2,3-dihydroxy-3-methylbutanoate), EC 1.1.1.86
   (R)-2,3-Dihydroxy-3-methylbutanoate + NADP+ ⇌ (S)-2-Acetolactate + H+ + NADPH  (cytosol)
   Genes: 869309.3.1779.peg

21. (S)-2-Acetolactate isomerase, EC 5.4.99.3, 1.1.1.86
   (S)-2-Acetolactate ⇌ 2-Oxo-3-hydroxyisovalerate  (cytosol)
   Genes: 869309.3.1779.peg

22. ketol-acid reductoisomerase (2,3-dihydroxy-3-methylbutanoate), EC 1.1.1.86
   (R)-2,3-Dihydroxy-3-methylbutanoate + NADP+ ⇌ 2-Oxo-3-hydroxyisovalerate + H+ + NADPH  (cytosol)
   Genes: 869309.3.1779.peg